iJDZ836_nc12v7 (ModelSEED/ModelSEEDDatabase): PWY-5497,P164-PWY
Organism: Neurospora crassa OR74A
8 reactions.

1. R127-RXN
   xanthine + H2O -> 4-ureido-5-imidazole carboxylate + H+  (cytosol)

2. R128-RXN
   4-ureido-5-imidazole carboxylate + H2O + H+ -> ammonia + 4-amino-5-imidazole carboxylate + CO2  (cytosol)

3. R62-RXN
   4-amino-5-imidazole carboxylate + H+ -> 4-aminoimidazole + CO2  (cytosol)

4. R13-RXN, EC 3.5.4.8
   4-aminoimidazole + H2O -> ammonia + 4-imidazolone + 2 H+  (cytosol)

5. R63-RXN, EC 3.5.2.-
   4-imidazolone + H2O + H+ -> N-formimino-glycine  (cytosol)

6. GLYCINE-FORMIMINOTRANSFERASE-RXN, EC 2.1.2.4
   N-formimino-glycine + tetrahydrofolate + 2 H+ -> glycine + 5-formiminotetrahydrofolate  (cytosol)

7. 4.3.1.4-RXN
   5-formiminotetrahydrofolate + H+ -> ammonia + 5,10-methenyltetrahydrofolate  (cytosol)

8. RXN-8752
   6,8-dihydroxypurine + H2O -> urate + 4 H+  (cytosol)